Glycolysis / Gluconeogenesis in Lactobacillus helveticus (strain DPC 4571)
Subsystem of Path2Models BMID000000140544, a genome-scale metabolic model of Lactobacillus helveticus (strain DPC 4571). It holds 31 reactions and 46 genes.
The model assigns no subsystems; reactions are grouped by the KEGG pathway of their KEGG reaction, so a group may be only a fragment of its pathway. Arrows are two-way because the pipeline did not curate directions.

1. D-fructose-1,6-bisphosphate D-glyceraldehyde-3-phosphate-lyase (glycerone-phosphate-forming) (MNXR2184_i), EC 4.1.2.13
   D-fructofuranose 1,6-bisphosphate(4-) <=> D-glyceraldehyde 3-phosphate + glycerone phosphate  (intracellular)
   Genes: lhv_1698 or MetaCyc_GJEN_1492_MONOMER
   KEGG R01068, R01070

2. D-glyceraldehyde-3-phosphate:NAD+ oxidoreductase (phosphorylating) (MNXR2549_i), EC 1.2.1.12, 1.2.1.13, 1.2.1.59
   H(+) + NADH(2-) + 3-phosphonato-D-glyceroyl phosphate(4-) <=> D-glyceraldehyde 3-phosphate + NAD(+) + phosphate  (intracellular)
   Genes: lhv_0743 or MetaCyc_GJEN_693_MONOMER
   KEGG R01061

3. D-glyceraldehyde-3-phosphate aldose-ketose-isomerase (MNXR5115_i), EC 5.3.1.1
   glycerone phosphate <=> D-glyceraldehyde 3-phosphate  (intracellular)
   Genes: lhv_0745 or MetaCyc_GJEN_695_MONOMER
   KEGG R01015

4. D-glyceraldehyde-3-phosphate:NADP+ oxidoreductase (phosphorylating) (MNXR2550_i), EC 1.2.1.13, 1.2.1.59
   H(+) + 3-phosphonato-D-glyceroyl phosphate(4-) + NADPH <=> NADP(+) + D-glyceraldehyde 3-phosphate + phosphate  (intracellular)
   Genes: lhv_0743 or MetaCyc_GJEN_693_MONOMER
   KEGG R01063

5. D-glyceraldehyde 3-phosphate:NADP+ oxidoreductase (MNXR6972_i), EC 1.2.1.9
   H2O + NADP(+) + D-glyceraldehyde 3-phosphate <=> 2 H(+) + 3-phospho-D-glycerate + NADPH  (intracellular)
   Genes: MetaCyc_GJEN_693_MONOMER
   KEGG R01058

6. 2-Phospho-D-glycerate 2,3-phosphomutase (MNXR4195_i), EC 5.4.2.1, 5.4.2.4
   3-phospho-D-glycerate <=> 2-phospho-D-glycerate  (intracellular)
   Genes: lhv_0047 or lhv_0201 or lhv_0352 or lhv_0354 or lhv_0525 or lhv_0871 or lhv_1772 or lhv_1881 or MetaCyc_GJEN_41_MONOMER or MetaCyc_GJEN_175_MONOMER or MetaCyc_GJEN_316_MONOMER or MetaCyc_GJEN_318_MONOMER or MetaCyc_GJEN_503_MONOMER or MetaCyc_GJEN_504_MONOMER or MetaCyc_GJEN_815_MONOMER or MetaCyc_GJEN_1560_MONOMER or MetaCyc_GJEN_1656_MONOMER
   KEGG R01518

7. 2-phospho-D-glycerate hydro-lyase (phosphoenolpyruvate-forming) (MNXR1898_i), EC 4.2.1.11
   H2O + phosphoenolpyruvate <=> 2-phospho-D-glycerate  (intracellular)
   Genes: lhv_0945 or MetaCyc_GJEN_877_MONOMER
   KEGG R00658

8. ATP:3-phospho-D-glycerate 1-phosphotransferase (MNXR4189_i), EC 2.7.2.3
   3-phosphonato-D-glyceroyl phosphate(4-) + ADP <=> 3-phospho-D-glycerate + ATP  (intracellular)
   Genes: lhv_0744 or MetaCyc_GJEN_694_MONOMER
   KEGG R01512

9. (S)-Lactate:NAD+ oxidoreductase (MNXR3215_i), EC 1.1.1.27
   H(+) + NADH(2-) + pyruvate <=> (S)-lactate + NAD(+)  (intracellular)
   Genes: lhv_0289 or lhv_0978 or lhv_1578 or MetaCyc_GJEN_253_MONOMER or MetaCyc_GJEN_901_MONOMER
   KEGG R00703

10. ethanol:NAD+ oxidoreductase (MNXR648_i), EC 1.1.1.1, 1.1.1.6, 1.1.1.71, 1.1.1.78
   H(+) + NADH(2-) + acetaldehyde <=> ethanol + NAD(+)  (intracellular)
   KEGG R00754

11. ATP:D-fructose-6-phosphate 1-phosphotransferase (MNXR39694_i), EC 2.7.1.11
   H(+) + D-fructofuranose 1,6-bisphosphate(4-) + ADP <=> ATP + beta-D-fructofuranose 6-phosphate(2-)  (intracellular)
   Genes: lhv_1049 or MetaCyc_GJEN_954_MONOMER
   KEGG R00756, R04779

12. alpha-D-Glucose 6-phosphate ketol-isomerase (MNXR35757_i), EC 5.3.1.9
   beta-D-fructofuranose 6-phosphate(2-) <=> alpha-D-glucose 6-phosphate(2-)  (intracellular)
   Genes: lhv_0795 or MetaCyc_GJEN_741_MONOMER
   KEGG R02740

13. Protein-N(pai)-phosphohistidine:sugar N(pai)-phosphotransferase (MNXR15133_i), EC 2.7.1.69
   2 H(+) + alpha-D-glucose 6-phosphate(2-) + Protein histidine <=> D-glucopyranose + Protein N(pi)-phospho-L-histidine  (intracellular)
   Genes: lhv_0640
   KEGG R02738

14. Protein-N(pai)-phosphohistidine:sugar N(pai)-phosphotransferase (MNXR15929_i), EC 2.7.1.69
   2 H(+) + arbutin 6-phosphate + Protein histidine <=> hydroquinone O-beta-D-glucopyranoside + Protein N(pi)-phospho-L-histidine  (intracellular)
   Genes: lhv_0640
   KEGG R05132

15. Protein-N(pai)-phosphohistidine:sugar N(pai)-phosphotransferase (MNXR59641_i), EC 2.7.1.69
   2 H(+) + salicin-6-phosphate + Protein histidine <=> salicin + Protein N(pi)-phospho-L-histidine  (intracellular)
   Genes: lhv_0640
   KEGG R04394

16. alpha-D-Glucose 1-phosphate 1,6-phosphomutase (MNXR34277_i), EC 5.4.2.10, 5.4.2.2, 5.4.2.5, 5.4.2.6, 5.4.2.8
   alpha-D-glucose 6-phosphate(2-) <=> alpha-D-glucose 1-phosphate(2-)  (intracellular)
   Genes: lhv_0728 or MetaCyc_GJEN_682_MONOMER
   KEGG R00959

17. alpha-D-Glucose 6-phosphate ketol-isomerase (MNXR6501_i), EC 5.1.3.15, 5.3.1.9
   alpha-D-glucose 6-phosphate(2-) <=> beta-D-glucose 6-phosphate(2-)  (intracellular)
   Genes: lhv_0795
   KEGG R02739

18. D-glucose-6-phosphate aldose-ketose-isomerase (MNXR31472_i), EC 5.3.1.9
   beta-D-fructofuranose 6-phosphate(2-) <=> beta-D-glucose 6-phosphate(2-)  (intracellular)
   Genes: lhv_0795 or MetaCyc_GJEN_741_MONOMER
   KEGG R00771, R03321

19. Arbutin 6-phosphate glucohydrolase (MNXR15930_i), EC 3.2.1.86
   H2O + arbutin 6-phosphate <=> hydroquinone + beta-D-glucose 6-phosphate(2-)  (intracellular)
   Genes: lhv_0941
   KEGG R05133

20. Salicin 6-phosphate glucohydrolase (MNXR54928_i), EC 3.2.1.86
   H2O + salicin-6-phosphate <=> salicyl alcohol + beta-D-glucose 6-phosphate(2-)  (intracellular)
   Genes: lhv_0941
   KEGG R05134

21. ATP:beta-D-glucose 6-phosphotransferase (MNXR5673_i), EC 2.7.1.1, 2.7.1.2
   H(+) + beta-D-glucose 6-phosphate(2-) + ADP <=> beta-D-glucose + ATP  (intracellular)
   KEGG R01600

22. D-glucose 1-epimerase (MNXR6549_i), EC 5.1.3.3
   beta-D-glucose <=> alpha-D-glucose  (intracellular)
   Genes: lhv_1499
   KEGG R01602

23. D-Fructose-1,6-bisphosphate 1-phosphohydrolase (MNXR39683_i), EC 3.1.3.11
   H2O + D-fructofuranose 1,6-bisphosphate(4-) <=> beta-D-fructofuranose 6-phosphate(2-) + phosphate  (intracellular)
   Genes: lhv_1049 or MetaCyc_GJEN_697_MONOMER
   KEGG R00762, R04780

24. ADP:D-fructose-6-phosphate 1-phosphotransferase (MNXR39702_i), EC 2.7.1.146
   H(+) + AMP + D-fructofuranose 1,6-bisphosphate(4-) <=> ADP + beta-D-fructofuranose 6-phosphate(2-)  (intracellular)
   Genes: lhv_1049
   KEGG R05805, R09084

25. 3-phospho-D-glycerate 1,2-phosphomutase (MNXR1775_i), EC 5.4.2.1, 5.4.2.4
   H(+) + 2,3-bisphosphonato-D-glycerate(5-) <=> 3-phosphonato-D-glyceroyl phosphate(4-)  (intracellular)
   Genes: MetaCyc_GJEN_175_MONOMER
   KEGG R01662

26. ATP:pyruvate 2-O-phosphotransferase (MNXR4545_i), EC 2.7.1.40
   pyruvate + ATP <=> H(+) + ADP + phosphoenolpyruvate  (intracellular)
   Genes: lhv_1050 or MetaCyc_GJEN_955_MONOMER
   KEGG R00200

27. ATP:oxaloacetate carboxy-lyase (transphosphorylating;phosphoenolpyruvate-forming) (MNXR4383_i), EC 4.1.1.49
   CO(2) + ADP + phosphoenolpyruvate <=> ATP + oxaloacetate  (intracellular)
   Genes: lhv_1193 or MetaCyc_GJEN_1080_MONOMER
   KEGG R00341

28. GTP:oxaloacetate carboxy-lyase (adding GTP;phosphoenolpyruvate-forming) (MNXR55831_i), EC 4.1.1.32
   H(+) + oxaloacetate + GTP <=> CO(2) + GDP(2-) + phosphoenolpyruvate  (intracellular)
   Genes: lhv_1193 or MetaCyc_GJEN_1080_MONOMER
   KEGG R00431

29. ITP:oxaloacetate carboxy-lyase (adding ITP; phosphoenolpyruvate-forming) (MNXR57656_i), EC 4.1.1.32, 4.1.1.49
   H(+) + CO(2) + phosphoenolpyruvate + IDP <=> ITP(3-) + oxaloacetate  (intracellular)
   Genes: lhv_1193
   KEGG R00726

30. pyruvate:ferredoxin 2-oxidoreductase (CoA-acetylating) (MNXR56605_i), EC 1.2.7.-, 1.2.7.1
   H(+) + CO(2) + reduced ferredoxin + acetyl-CoA(4-) <=> CoA + oxidized ferredoxin + pyruvate  (intracellular)
   KEGG R01196

31. pyruvate:thiamin diphosphate acetaldehydetransferase (decarboxylating) (MNXR59103_i), EC 1.2.4.1, 2.2.1.6, 4.1.1.1
   H(+) + H(+) + pyruvate + Thiamine diphosphate <=> CO(2) + 2-Hydroxyethyl-ThPP  (intracellular)
   KEGG R00014

Genes: lhv_1698, MetaCyc_GJEN_1492_MONOMER, lhv_0289, lhv_0978, lhv_1578, MetaCyc_GJEN_253_MONOMER, MetaCyc_GJEN_901_MONOMER, lhv_1050, MetaCyc_GJEN_955_MONOMER, lhv_0945, MetaCyc_GJEN_877_MONOMER, lhv_0047, lhv_0201, lhv_0352, lhv_0354, lhv_0525, lhv_0871, lhv_1772, lhv_1881, MetaCyc_GJEN_41_MONOMER, MetaCyc_GJEN_175_MONOMER, MetaCyc_GJEN_316_MONOMER, MetaCyc_GJEN_318_MONOMER, MetaCyc_GJEN_503_MONOMER, MetaCyc_GJEN_504_MONOMER, MetaCyc_GJEN_815_MONOMER, MetaCyc_GJEN_1560_MONOMER, MetaCyc_GJEN_1656_MONOMER, lhv_0743, MetaCyc_GJEN_693_MONOMER, lhv_0745, MetaCyc_GJEN_695_MONOMER, lhv_1049, MetaCyc_GJEN_954_MONOMER, lhv_0640, lhv_0795, MetaCyc_GJEN_741_MONOMER, lhv_0728, MetaCyc_GJEN_682_MONOMER, lhv_1499, lhv_0744, MetaCyc_GJEN_694_MONOMER, lhv_0941, lhv_1193, MetaCyc_GJEN_1080_MONOMER, MetaCyc_GJEN_697_MONOMER